One subsystem of SRR9219937.asm1 (Gibbons-Lab/2021_microbiome_course_data), a genome-scale metabolic model of an organism or community that the file does not name: 8 reactions and 7 genes.
The model file names no subsystems; reactions are grouped by the subsystem or pathway that their identifiers have in BiGG, VMH, KEGG or MetaCyc, so a group may be only a fragment of its pathway.

- CTP + H2O + H+ → Ammonium + UTP in the cytosol. DCTP deaminase (EC 3.5.4.13), encoded by k141_214_25. Rhea 30335, 30336; KEGG R00568; MetaNetX MNXR97202.
- Reduced FMN + UTP → DUTP + FMN C17H19N4O9P + H2O in the cytosol. RNTR4_2, encoded by k141_106_120.
- 5,6-dihydrouracil + H2O → N-Carbamoyl-beta-alanine + H+ in the cytosol. Dihydropyrimidinase (EC 3.5.2.2), encoded by k141_194_10. Rhea 16121, 16122; KEGG R02269; MetaNetX MNXR97432.
- Cytosine + Alpha-D-Ribose 1-phosphate ⇌ Cytidine + Phosphate in the cytosol. Pyrimidine-nucleoside phosphorylase (cytosine) (EC 2.4.2.2), encoded by k141_196_47. KEGG R02296; MetaNetX MNXR103376.
- Cytidine + ITP → CMP + H+ + IDP in the cytosol. ITP:cytidine 5'-phosphotransferase (EC 2.7.1.48), encoded by k141_214_26. KEGG R00962; MetaNetX MNXR100885.
- H+ + IDP + Phosphoenolpyruvate → ITP + Pyruvate in the cytosol. Pyruvate kinase(5) (EC 2.7.1.40), encoded by k141_180_122 or k141_232_59. KEGG R00724; MetaNetX MNXR103374.
- ITP + Uridine → H+ + IDP + UMP in the cytosol. Uridine kinase (ITP:Uridine) (EC 2.7.1.48), encoded by k141_214_26. KEGG R00970; MetaNetX MNXR105164.
- CTP + Reduced FMN → DCTP + FMN C17H19N4O9P + H2O in the cytosol. RNTR3_2, encoded by k141_106_120.

Genes: k141_214_25, k141_194_10, k141_214_26, k141_180_122, k141_232_59, k141_196_47, k141_106_120

Subsystem: Pyrimidine metabolism